One subsystem of allOutput (diCenzo-GC/S_meliloti_pSymA_swapping), a genome-scale metabolic model of an organism or community that the file does not name: 18 reactions and 13 genes.
The model file names no subsystems; reactions are grouped by the subsystem or pathway that their identifiers have in BiGG, VMH, KEGG or MetaCyc, so a group may be only a fragment of its pathway.

reaction | equation | compartment | EC | gene rule | PMID
Acetyl-CoA:acetyl-CoA C-acetyltransferase | Acetyl-CoA + Butyryl-CoA <-> CoA + 3-Oxohexanoyl-CoA | cytosol | 2.3.1.16, 2.3.1.9 | (Annotated_BL225C.CDS.8577 or Annotated_BL225C.CDS.7301 or Annotated_BL225C.CDS.7643) or (Annotated_BL225C.CDS.13441 or Annotated_BL225C.CDS.7301 or Annotated_BL225C.CDS.7643 or Annotated_BL225C.CDS.11809 or Annotated_BL225C.CDS.10169) | -
(S)-Hydroxyhexanoyl-CoA:NAD+ oxidoreductase | NAD + (S)-Hydroxyhexanoyl-CoA <-> NADH + H+ + 3-Oxohexanoyl-CoA | cytosol | 1.1.1.211, 1.1.1.35 | (Annotated_BL225C.CDS.9206 or Annotated_BL225C.CDS.7300) and Annotated_BL225C.CDS.7300 | -
Octanoyl-CoA:acetyl-CoA C-acyltransferase | Acetyl-CoA + Octanoyl-CoA <-> CoA + 3-Oxodecanoyl-CoA | cytosol | 2.3.1.16 | Annotated_BL225C.CDS.8577 or Annotated_BL225C.CDS.7301 or Annotated_BL225C.CDS.7643 | -
(S)-Hydroxydecanoyl-CoA:NAD+ oxidoreductase | NAD + (S)-Hydroxydecanoyl-CoA <-> NADH + H+ + 3-Oxodecanoyl-CoA | cytosol | 1.1.1.211, 1.1.1.35 | (Annotated_BL225C.CDS.9206 or Annotated_BL225C.CDS.7300) and Annotated_BL225C.CDS.7300 | -
myristoyl-CoA:acetylCoA C-myristoyltransferase | Acetyl-CoA + Myristoyl-CoA <-> CoA + 3-Oxopalmitoyl-CoA | cytosol | 2.3.1.155, 2.3.1.16 | Annotated_BL225C.CDS.8577 or Annotated_BL225C.CDS.7301 or Annotated_BL225C.CDS.7643 | -
(S)-3-Hydroxyhexadecanoyl-CoA:NAD+ oxidoreductase | NAD + (S)-3-Hydroxyhexadecanoyl-CoA <-> NADH + H+ + 3-Oxopalmitoyl-CoA | cytosol | 1.1.1.211, 1.1.1.35 | (Annotated_BL225C.CDS.9206 or Annotated_BL225C.CDS.7300) and Annotated_BL225C.CDS.7300 | -
(S)-3-Hydroxydodecanoyl-CoA hydro-lyase | (S)-3-Hydroxydodecanoyl-CoA <-> H2O + (2E)-Dodecenoyl-CoA | cytosol | 4.2.1.17, 4.2.1.74 | (Annotated_BL225C.CDS.13395 or Annotated_BL225C.CDS.8012 or Annotated_BL225C.CDS.9238 or Annotated_BL225C.CDS.7633) or (Annotated_BL225C.CDS.10955) | -
(S)-3-Hydroxyhexadecanoyl-CoA hydro-lyase | (S)-3-Hydroxyhexadecanoyl-CoA <-> H2O + (2E)-Hexadecenoyl-CoA | cytosol | 4.2.1.17, 4.2.1.74 | (Annotated_BL225C.CDS.13395 or Annotated_BL225C.CDS.8012 or Annotated_BL225C.CDS.9238 or Annotated_BL225C.CDS.7633) or (Annotated_BL225C.CDS.10955) | -
(S)-3-Hydroxytetradecanoyl-CoA hydro-lyase | (S)-3-Hydroxytetradecanoyl-CoA <-> H2O + (2E)-Tetradecenoyl-CoA | cytosol | 4.2.1.17, 4.2.1.74 | (Annotated_BL225C.CDS.13395 or Annotated_BL225C.CDS.8012 or Annotated_BL225C.CDS.9238 or Annotated_BL225C.CDS.7633) or (Annotated_BL225C.CDS.10955) | -
(S)-3-Hydroxydodecanoyl-CoA:NAD+ oxidoreductase | NAD + (S)-3-Hydroxydodecanoyl-CoA <-> NADH + H+ + 3-Oxododecanoyl-CoA | cytosol | 1.1.1.211, 1.1.1.35 | (Annotated_BL225C.CDS.9206 or Annotated_BL225C.CDS.7300) and Annotated_BL225C.CDS.7300 | -
Decanoyl-CoA:acetyl-CoA C-acyltransferase | Acetyl-CoA + Decanoyl-CoA <-> CoA + 3-Oxododecanoyl-CoA | cytosol | 2.3.1.16 | Annotated_BL225C.CDS.8577 or Annotated_BL225C.CDS.7301 or Annotated_BL225C.CDS.7643 | -
(S)-Hydroxydecanoyl-CoA hydro-lyase | (S)-Hydroxydecanoyl-CoA <-> H2O + (2E)-Decenoyl-CoA | cytosol | 4.2.1.17, 4.2.1.74 | (Annotated_BL225C.CDS.13395 or Annotated_BL225C.CDS.8012 or Annotated_BL225C.CDS.9238 or Annotated_BL225C.CDS.7633) or (Annotated_BL225C.CDS.10955) | -
(S)-Hydroxyoctanoyl-CoA:NAD+ oxidoreductase | NAD + (S)-Hydroxyoctanoyl-CoA <-> NADH + H+ + 3-Oxooctanoyl-CoA | cytosol | 1.1.1.211, 1.1.1.35 | (Annotated_BL225C.CDS.9206 or Annotated_BL225C.CDS.7300) and Annotated_BL225C.CDS.7300 | -
Hexanoyl-CoA:acetyl-CoA C-acyltransferase | Acetyl-CoA + Hexanoyl-CoA <-> CoA + 3-Oxooctanoyl-CoA | cytosol | 2.3.1.16 | Annotated_BL225C.CDS.8577 or Annotated_BL225C.CDS.7301 or Annotated_BL225C.CDS.7643 | -
(S)-Hydroxyoctanoyl-CoA hydro-lyase | (S)-Hydroxyoctanoyl-CoA <-> H2O + (2E)-Octenoyl-CoA | cytosol | 4.2.1.17, 4.2.1.74 | (Annotated_BL225C.CDS.13395 or Annotated_BL225C.CDS.8012 or Annotated_BL225C.CDS.9238 or Annotated_BL225C.CDS.7633) or (Annotated_BL225C.CDS.10955) | -
(S)-Hydroxyhexanoyl-CoA hydro-lyase | (S)-Hydroxyhexanoyl-CoA <-> H2O + (2E)-Hexenoyl-CoA | cytosol | 4.2.1.-, 4.2.1.17, 4.2.1.74 | (Annotated_BL225C.CDS.13395 or Annotated_BL225C.CDS.8012 or Annotated_BL225C.CDS.9238 or Annotated_BL225C.CDS.7633) or (Annotated_BL225C.CDS.10955) | -
Lauroyl-CoA:acetyl-CoA C-acyltransferase | Acetyl-CoA + Lauroyl-CoA <-> CoA + 3-Oxotetradecanoyl-CoA | cytosol | 2.3.1.16 | Annotated_BL225C.CDS.8577 or Annotated_BL225C.CDS.7301 or Annotated_BL225C.CDS.7643 | -
(S)-3-Hydroxytetradecanoyl-CoA:NAD+ oxidoreductase | NAD + (S)-3-Hydroxytetradecanoyl-CoA <-> NADH + H+ + 3-Oxotetradecanoyl-CoA | cytosol | 1.1.1.211, 1.1.1.35 | (Annotated_BL225C.CDS.9206 or Annotated_BL225C.CDS.7300) and Annotated_BL225C.CDS.7300 | -

Genes: Annotated_BL225C.CDS.8577, Annotated_BL225C.CDS.7301, Annotated_BL225C.CDS.7643, Annotated_BL225C.CDS.13441, Annotated_BL225C.CDS.11809, Annotated_BL225C.CDS.10169, Annotated_BL225C.CDS.13395, Annotated_BL225C.CDS.8012, Annotated_BL225C.CDS.9238, Annotated_BL225C.CDS.7633, Annotated_BL225C.CDS.10955, Annotated_BL225C.CDS.9206, Annotated_BL225C.CDS.7300

Subsystem: Fatty acid elongation